Alanine, aspartate and glutamate metabolism in Psychrobacter sp.
Subsystem of Psychrobacter_sp__S10_bc08__testmultiplegenomes_RAST_fbamodel_SEED_model (TheMEMOLab/SalmonMicrobialGenomeAtlas_SMGA), a genome-scale metabolic model of Psychrobacter sp.. It holds 18 reactions and 30 genes.
The model file names no subsystems; reactions are grouped by the subsystem or pathway that their identifiers have in BiGG, VMH, KEGG or MetaCyc, so a group may be only a fragment of its pathway.

1. Carbon dioxide ammonia ligase ADP forming carbamate phosphorylating, EC 6.3.4.16, 6.3.4.16-
   H2O + 2 ATP + CO2 + NH3 → 2 ADP + Phosphate + 3 H+ + Carbamoylphosphate  (cytosol_0)
   Genes: Psychrobacter_sp._S10_bc08__testmultiplegenomes.RAST.CDS.1480

2. L-Asparagine amidohydrolase, EC 3.5.1.1, 3.5.1.38
   H2O + L-Asparagine → NH3 + L-Aspartate  (cytosol_0)
   Genes: Psychrobacter_sp._S10_bc08__testmultiplegenomes.RAST.CDS.2702

3. L-Aspartic acid:oxygen oxidoreductase (deaminating), EC 1.4.3.16, 1.4.3.2
   H2O + O2 + L-Aspartate → NH3 + H2O2 + Oxaloacetate  (cytosol_0)
   Genes: Psychrobacter_sp._S10_bc08__testmultiplegenomes.RAST.CDS.46

4. L-Aspartate:2-oxoglutarate aminotransferase, EC 2.6.1.1
   2-Oxoglutarate + L-Aspartate ⇌ L-Glutamate + Oxaloacetate  (cytosol_0)
   Genes: Psychrobacter_sp._S10_bc08__testmultiplegenomes.RAST.CDS.2454 or Psychrobacter_sp._S10_bc08__testmultiplegenomes.RAST.CDS.2423 or (Psychrobacter_sp._S10_bc08__testmultiplegenomes.RAST.CDS.113 or Psychrobacter_sp._S10_bc08__testmultiplegenomes.RAST.CDS.1753 or Psychrobacter_sp._S10_bc08__testmultiplegenomes.RAST.CDS.2584)

5. L-Alanine:2-oxoglutarate aminotransferase, EC 2.6.1.2
   2-Oxoglutarate + L-Alanine ⇌ Pyruvate + L-Glutamate  (cytosol_0)
   Genes: Psychrobacter_sp._S10_bc08__testmultiplegenomes.RAST.CDS.1742

6. L glutamine D fructose 6 phosphate isomerase deaminating, EC 2.6.1.16
   L-Glutamine + D-fructose-6-phosphate ⇌ L-Glutamate + D-Glucosamine phosphate  (cytosol_0)
   Genes: Psychrobacter_sp._S10_bc08__testmultiplegenomes.RAST.CDS.910

7. L-Glutamate:NAD+ oxidoreductase (deaminating), EC 1.4.1.2, 1.4.1.3, 1.4.1.4
   H2O + NAD + L-Glutamate ⇌ NADH + NH3 + 2-Oxoglutarate + H+  (cytosol_0)
   Genes: Psychrobacter_sp._S10_bc08__testmultiplegenomes.RAST.CDS.2211

8. 4-Aminobutanoate:2-oxoglutarate aminotransferase, EC 2.6.1.19
   2-Oxoglutarate + GABA ⇌ L-Glutamate + 4-Oxobutanoate  (cytosol_0)
   Genes: Psychrobacter_sp._S10_bc08__testmultiplegenomes.RAST.CDS.1868

9. L-Glutamate:ammonia ligase (ADP-forming), EC 6.3.1.2
   ATP + NH3 + L-Glutamate → ADP + Phosphate + L-Glutamine + H+  (cytosol_0)
   Genes: Psychrobacter_sp._S10_bc08__testmultiplegenomes.RAST.CDS.2165 or Psychrobacter_sp._S10_bc08__testmultiplegenomes.RAST.CDS.1878

10. L-Glutamine amidohydrolase, EC 3.5.1.2, 3.5.1.38, 6.3.5.4
   H2O + L-Glutamine → NH3 + L-Glutamate  (cytosol_0)
   Genes: Psychrobacter_sp._S10_bc08__testmultiplegenomes.RAST.CDS.1807 or Psychrobacter_sp._S10_bc08__testmultiplegenomes.RAST.CDS.1888 or Psychrobacter_sp._S10_bc08__testmultiplegenomes.RAST.CDS.461 or Psychrobacter_sp._S10_bc08__testmultiplegenomes.RAST.CDS.1889

11. L-Glutamate:NADP+ oxidoreductase (deaminating), EC 1.4.1.3, 1.4.1.4
   H2O + NADP + L-Glutamate ⇌ NADPH + NH3 + 2-Oxoglutarate + H+  (cytosol_0)
   Genes: (Psychrobacter_sp._S10_bc08__testmultiplegenomes.RAST.CDS.1996 or Psychrobacter_sp._S10_bc08__testmultiplegenomes.RAST.CDS.1153) or Psychrobacter_sp._S10_bc08__testmultiplegenomes.RAST.CDS.1154

12. L-Glutamate:NADP+ oxidoreductase (transaminating), EC 1.4.1.13
   NADP + 2 L-Glutamate ⇌ NADPH + 2-Oxoglutarate + L-Glutamine + H+  (cytosol_0)
   Genes: (Psychrobacter_sp._S10_bc08__testmultiplegenomes.RAST.CDS.1996 or Psychrobacter_sp._S10_bc08__testmultiplegenomes.RAST.CDS.1153) and Psychrobacter_sp._S10_bc08__testmultiplegenomes.RAST.CDS.1154

13. Succinate-semialdehyde:NADP+ oxidoreductase, EC 1.2.1.16, 1.2.1.79
   H2O + NADP + 4-Oxobutanoate → NADPH + Succinate + 2 H+  (cytosol_0)
   Genes: Psychrobacter_sp._S10_bc08__testmultiplegenomes.RAST.CDS.1867

14. Succinate-semialdehyde:NAD+ oxidoreductase, EC 1.2.1.16, 1.2.1.24
   H2O + NAD + 4-Oxobutanoate → NADH + Succinate + 2 H+  (cytosol_0)
   Genes: Psychrobacter_sp._S10_bc08__testmultiplegenomes.RAST.CDS.1873 or Psychrobacter_sp._S10_bc08__testmultiplegenomes.RAST.CDS.1499

15. L-Citrulline:L-aspartate ligase (AMP-forming), EC 6.3.4.5
   ATP + L-Aspartate + Citrulline → PPi + AMP + 2 H+ + L-Argininosuccinate  (cytosol_0)
   Genes: Psychrobacter_sp._S10_bc08__testmultiplegenomes.RAST.CDS.1493

16. 2 Nomega L argininosuccinate arginine lyase fumarate forming, EC 4.3.2.1
   L-Argininosuccinate ⇌ L-Arginine + Fumarate  (cytosol_0)
   Genes: Psychrobacter_sp._S10_bc08__testmultiplegenomes.RAST.CDS.700

17. L-Aspartate ammonia-lyase, EC 3.5.1.38, 4.3.1.1
   L-Aspartate ⇌ NH3 + Fumarate  (cytosol_0)
   Genes: Psychrobacter_sp._S10_bc08__testmultiplegenomes.RAST.CDS.2302 or Psychrobacter_sp._S10_bc08__testmultiplegenomes.RAST.CDS.1578

18. S 1 pyrroline 5 carboxylate NADP plus oxidoreductase, EC 1.5.1.12
   2 H2O + NADP + 1-Pyrroline-5-carboxylate → NADPH + L-Glutamate + H+  (cytosol_0)
   Genes: Psychrobacter_sp._S10_bc08__testmultiplegenomes.RAST.CDS.2535 or Psychrobacter_sp._S10_bc08__testmultiplegenomes.RAST.CDS.2534